Sutterella_wadsworthensis_2_1_59BFAA_SEED_model (LuisSoares/MMinte): Folate biosynthesis
Organism: Sutterella wadsworthensis
14 reactions and 15 genes.
The model file names no subsystems; reactions are grouped by the subsystem or pathway that their identifiers have in BiGG, VMH, KEGG or MetaCyc, so a group may be only a fragment of its pathway.

1. 5 6 7 8 tetrahydrobiopterin NAD oxidoreductase (rxn01313_c0), EC 1.5.1.34, 1.6.99.7
   NADH + H+ + Dihydrobiopterin <=> NAD + Tetrahydrobiopterin  (cytosol_0)
   Genes: fig|742823.3.peg.150

2. 5 6 7 8 tetrahydrobiopterin NADP oxidoreductase (rxn01314_c0), EC 1.5.1.34
   NADPH + H+ + Dihydrobiopterin <=> NADP + Tetrahydrobiopterin  (cytosol_0)
   Genes: fig|742823.3.peg.150

3. chorismate:L-glutamine aminotransferase (rxn01257_c0), EC 2.6.1.85
   L-Glutamine + Chorismate <=> L-Glutamate + ADC  (cytosol_0)
   Genes: RefSeq.742823.3.ADMG01000028.CDS.36829.37953.rev

4. 7,8-dihydropteroate:L-glutamate ligase (ADP-forming) (rxn01603_c0), EC 6.3.2.12, 6.3.2.17
   ATP + L-Glutamate + Dihydropteroate => ADP + Phosphate + H+ + Dihydrofolate  (cytosol_0)
   Genes: fig|742823.3.peg.114 and fig|742823.3.peg.114

5. Tetrahydrofolate:L-glutamate gamma-ligase (ADP-forming) (rxn00689_c0), EC 6.3.2.17
   ATP + L-Glutamate + Tetrahydrofolate => ADP + Phosphate + H+ + THF-L-glutamate  (cytosol_0)
   Genes: fig|742823.3.peg.114 and fig|742823.3.peg.114

6. GTP 8 9 hydrolase (rxn00302_c0), EC 3.5.4.16
   H2O + GTP => Formamidopyrimidine nucleoside triphosphate  (cytosol_0)
   Genes: fig|742823.3.peg.728 or (fig|742823.3.peg.2201 or fig|742823.3.peg.2203 or fig|742823.3.peg.2202)

7. formamidopyrimidine nucleoside triphosphate amidohydrolase (rxn03419_c0), EC 3.5.4.16
   H2O + Formamidopyrimidine nucleoside triphosphate <=> Formate + H+ + 2,5-Diaminopyrimidine nucleoside triphosphate  (cytosol_0)
   Genes: fig|742823.3.peg.728 or (fig|742823.3.peg.2201 or fig|742823.3.peg.2203 or fig|742823.3.peg.2202)

8. 2 5 Diaminopyrimidine nucleoside triphosphate mutase (rxn03421_c0), EC 3.5.4.16
   2,5-Diaminopyrimidine nucleoside triphosphate <=> 2,5-Diamino-6-(5'-triphosphoryl-3',4'-trihydroxy-2'-oxopentyl)- amino-4-oxopyrimidine  (cytosol_0)
   Genes: fig|742823.3.peg.728 or (fig|742823.3.peg.2201 or fig|742823.3.peg.2203 or fig|742823.3.peg.2202)

9. 2 Amino 4 hydroxy 6 erythro 1 2 3 trihydroxypropyl dihydropteridine triphosphate hydrolase (rxn03174_c0), EC 3.5.4.16
   2,5-Diamino-6-(5'-triphosphoryl-3',4'-trihydroxy-2'-oxopentyl)- amino-4-oxopyrimidine => H2O + 7,8-Dihydroneopterin 3'-triphosphate  (cytosol_0)
   Genes: fig|742823.3.peg.728 or (fig|742823.3.peg.2201 or fig|742823.3.peg.2203 or fig|742823.3.peg.2202)

10. 2 Amino 4 hydroxy 6 erythro 1 2 3 trihydroxypropyl dihydropteridine triphosphate phosphohydrolase alkaline optimum (rxn03167_c0), EC 3.1.3.1
   3 H2O + 7,8-Dihydroneopterin 3'-triphosphate => 3 Phosphate + 3 H+ + Dihydroneopterin  (cytosol_0)
   Genes: fig|742823.3.peg.245

11. 2 amino 4 hydroxy 6 D erythro 1 2 3 trihydroxypropyl 7 8 dihydropteridine glycolaldehyde lyase (rxn02504_c0), EC 4.1.2.25
   Dihydroneopterin <=> Glycolaldehyde + 6-hydroxymethyl dihydropterin  (cytosol_0)
   Genes: fig|742823.3.peg.603 or RefSeq.742823.3.ADMG01000017.CDS.73431.73832.fwd

12. ATP 2 amino 4 hydroxy 6 hydroxymethyl 7 8 dihydropteridine 6 pyrophosphotransferase (rxn02503_c0), EC 2.7.6.3
   ATP + 6-hydroxymethyl dihydropterin <=> AMP + H+ + 2-Amino-4-hydroxy-6-hydroxymethyl-7-8-dihydropteridinediphosphate  (cytosol_0)
   Genes: RefSeq.742823.3.ADMG01000037.CDS.111925.112434.fwd or fig|742823.3.peg.1726

13. 2 amino 4 hydroxy 6 hydroxymethyl 7 8 dihydropteridine diphosphate 4 aminobenzoate 2 amino 4 hydroxydihydropteridine 6 methenyltransferase (rxn02201_c0), EC 2.5.1.15
   ABEE + 2-Amino-4-hydroxy-6-hydroxymethyl-7-8-dihydropteridinediphosphate => PPi + H+ + Dihydropteroate  (cytosol_0)
   Genes: (RefSeq.742823.3.ADMG01000058.CDS.70483.71337.fwd or fig|742823.3.peg.2359) or RefSeq.742823.3.ADMG01000040.CDS.9291.10547.fwd

14. 2 amino 4 hydroxy 6 hydroxymethyl 7 8 dihydropteridine 4 aminobenzoate 2 amino 4 hydroxydihydropteridine 6 methenyltransferase (rxn02200_c0), EC 2.5.1.15
   ABEE + 6-hydroxymethyl dihydropterin <=> H2O + Dihydropteroate  (cytosol_0)
   Genes: (RefSeq.742823.3.ADMG01000058.CDS.70483.71337.fwd or fig|742823.3.peg.2359) or RefSeq.742823.3.ADMG01000040.CDS.9291.10547.fwd

Genes: RefSeq.742823.3.ADMG01000058.CDS.70483.71337.fwd, fig|742823.3.peg.2359, RefSeq.742823.3.ADMG01000040.CDS.9291.10547.fwd, fig|742823.3.peg.603, RefSeq.742823.3.ADMG01000017.CDS.73431.73832.fwd, fig|742823.3.peg.728, fig|742823.3.peg.2201, fig|742823.3.peg.2203, fig|742823.3.peg.2202, RefSeq.742823.3.ADMG01000037.CDS.111925.112434.fwd, fig|742823.3.peg.1726, fig|742823.3.peg.245, fig|742823.3.peg.150, RefSeq.742823.3.ADMG01000028.CDS.36829.37953.rev, fig|742823.3.peg.114